Genome-scale model of Yarrowia lipolytica W29 (yhong075-sketch/iyali26_gem): Fatty Acid Biosynthesis
Organism: Yarrowia lipolytica
16 reactions and 6 genes.

1. fatty acyl ACP hydrolase (R2217), EC 1.1.1.100, 1.3.1.9, 2.3.1.38, 2.3.1.39, 2.3.1.41, 2.3.1.86, 3.1.2.14, 4.2.1.59
   H2O + Octanoyl -> H+_p+1 + octanoate + ACP  (cytoplasm)
   Genes: COBRAProtein878 and YALI1_B25427g

2. fatty acyl ACP hydrolase (R2226), EC 1.1.1.100, 1.3.1.9, 2.3.1.38, 2.3.1.39, 2.3.1.41, 2.3.1.86, 3.1.2.14, 4.2.1.59
   H2O + Myristoyl <-> H+_p+1 + myristate + ACP  (cytoplasm)
   Genes: COBRAProtein878 and YALI1_B25427g

3. fatty acyl ACP hydrolase (R2229), EC 1.1.1.100, 1.3.1.9, 2.3.1.38, 2.3.1.39, 2.3.1.41, 2.3.1.86, 3.1.2.14, 4.2.1.59
   H2O + cis tetradec 7 enoyl acyl carrier protein n <-> H+_p+1 + ACP + myristoleate  (cytoplasm)
   Genes: COBRAProtein878 and YALI1_B25427g

4. fatty acyl ACP hydrolase (R2232), EC 1.1.1.100, 1.3.1.9, 2.3.1.38, 2.3.1.39, 2.3.1.41, 2.3.1.86, 3.1.2.14, 4.2.1.59
   H2O + Palmitoyl <-> H+_p+1 + palmitate + ACP  (cytoplasm)
   Genes: COBRAProtein878 and YALI1_B25427g

5. fatty acyl ACP hydrolase (R2235), EC 1.1.1.100, 1.3.1.9, 2.3.1.38, 2.3.1.39, 2.3.1.41, 2.3.1.86, 3.1.2.14, 4.2.1.59
   H2O + cis hexadec 9 enoyl acyl carrier protein n <-> H+_p+1 + palmitoleate + ACP  (cytoplasm)
   Genes: COBRAProtein878 and YALI1_B25427g

6. fatty acyl ACP hydrolase (R2237), EC 1.1.1.100, 1.3.1.9, 2.3.1.38, 2.3.1.39, 2.3.1.41, 2.3.1.86, 3.1.2.14, 4.2.1.59
   H2O + Octadecanoyl <-> H+_p+1 + stearate + ACP  (cytoplasm)
   Genes: COBRAProtein878 and YALI1_B25427g

7. fatty acyl ACP hydrolase (R2239), EC 1.1.1.100, 1.3.1.9, 2.3.1.38, 2.3.1.39, 2.3.1.41, 2.3.1.86, 3.1.2.14, 4.2.1.59
   H2O + cis octadec 11 enoyl acyl carrier protein <-> H+_p+1 + oleate + ACP  (cytoplasm)
   Genes: COBRAProtein878 and YALI1_B25427g

8. fatty acyl ACP hydrolase (R2241), EC 1.1.1.100, 1.3.1.9, 2.3.1.38, 2.3.1.39, 2.3.1.41, 2.3.1.86, 3.1.2.14, 4.2.1.59
   H2O + Octadecynoyl <-> H+_p+1 + ACP + octadecadienoate  (cytoplasm)
   Genes: COBRAProtein878 and YALI1_B25427g

9. fatty acyl ACP synthase n C100ACP mitochondrial (R2218)
   3 H+_p+1 + 2 NADPH + carboxyacetyl-ACP + octanoyl-ACP -> H2O + CO2 + 2 NADP(+)_C21H28N7O17P3 + ACP1 + Decanoyl  (mitochondria)
   Genes: YALI1_D18037g and YALI1_D32594g and YALI1_F38317g and YALI1_C27933g

10. fatty acyl ACP synthase n C120ACP mitochondrial (R2221)
   3 H+_p+1 + 2 NADPH + carboxyacetyl-ACP + Decanoyl -> H2O + CO2 + 2 NADP(+)_C21H28N7O17P3 + ACP1 + Dodecanoyl  (mitochondria)
   Genes: YALI1_D18037g and YALI1_D32594g and YALI1_F38317g and YALI1_C27933g

11. fatty acyl ACP synthase n C140ACP mitochondrial (R2224)
   3 H+_p+1 + 2 NADPH + carboxyacetyl-ACP + Dodecanoyl -> H2O + CO2 + 2 NADP(+)_C21H28N7O17P3 + ACP1 + Myristoyl  (mitochondria)
   Genes: YALI1_D18037g and YALI1_D32594g and YALI1_F38317g and YALI1_C27933g

12. fatty acyl ACP synthase n C160ACP mitochondrial (R2230)
   3 H+_p+1 + 2 NADPH + carboxyacetyl-ACP + Myristoyl -> H2O + CO2 + 2 NADP(+)_C21H28N7O17P3 + ACP1 + Palmitoyl  (mitochondria)
   Genes: YALI1_D18037g and YALI1_D32594g and YALI1_F38317g and YALI1_C27933g

13. fatty acyl ACP synthase n C161ACP mitochondrial (R2233)
   4 H+_p+1 + oxygen + 3 NADPH + carboxyacetyl-ACP + Myristoyl -> 3 H2O + CO2 + 3 NADP(+)_C21H28N7O17P3 + ACP1 + cis hexadec 9 enoyl acyl carrier protein n  (mitochondria)
   Genes: YALI1_D18037g and YALI1_D32594g and YALI1_F38317g and YALI1_C27933g

14. fatty acyl ACP synthase n C141ACP mitochondrial (R2227)
   4 H+_p+1 + oxygen + 3 NADPH + carboxyacetyl-ACP + Dodecanoyl -> 3 H2O + CO2 + 3 NADP(+)_C21H28N7O17P3 + ACP1 + cis tetradec 7 enoyl acyl carrier protein n  (mitochondria)
   Genes: YALI1_D18037g and YALI1_D32594g and YALI1_F38317g and YALI1_C27933g

15. fatty acyl ACP hydrolase (R2220), EC 1.1.1.100, 1.3.1.9, 2.3.1.38, 2.3.1.39, 2.3.1.41, 2.3.1.86, 3.1.2.14, 4.2.1.59
   H2O + Decanoyl -> H+_p+1 + decanoate + ACP  (cytoplasm)
   Genes: COBRAProtein878 and YALI1_B25427g

16. fatty acyl ACP hydrolase (R2223), EC 1.1.1.100, 1.3.1.9, 2.3.1.38, 2.3.1.39, 2.3.1.41, 2.3.1.86, 3.1.2.14, 4.2.1.59
   H2O + Dodecanoyl -> H+_p+1 + laurate + ACP  (cytoplasm)
   Genes: COBRAProtein878 and YALI1_B25427g

Genes: COBRAProtein878, YALI1_B25427g, YALI1_D18037g, YALI1_D32594g, YALI1_F38317g, YALI1_C27933g